One subsystem of SRR9219833.asm1 (Gibbons-Lab/2021_microbiome_course_data), a genome-scale metabolic model of an organism or community that the file does not name: 7 reactions and 6 genes.
The model file names no subsystems; reactions are grouped by the subsystem or pathway that their identifiers have in BiGG, VMH, KEGG or MetaCyc, so a group may be only a fragment of its pathway.

- Glycine + H+ + Succinyl-CoA <-> 5-Amino-4-oxopentanoate + CO2 + Coenzyme A in the cytosol. ALAS, no gene assigned.
- Choline + Nicotinamide adenine dinucleotide phosphate -> Betaine aldehyde + H+ + Nicotinamide adenine dinucleotide phosphate - reduced in the cytosol. CHOLD3, encoded by k141_39_358 or k141_39_445.
- Glycine + H+ + Lipoylprotein S2X -> S Aminomethyldihydrolipoylprotein CH6NS2X + CO2 in the cytosol. Glycine-cleavage complex (EC 1.4.4.2), encoded by k141_38_56.
- 2-Oxobutanoate + Coenzyme A + Nicotinamide adenine dinucleotide -> CO2 + Nicotinamide adenine dinucleotide - reduced + Propanoyl-CoA in the cytosol. 2-Oxobutanoate dehydrogenase, cytosolic, encoded by k141_16_534.
- L-Serine -> 2-aminoprop-2-enoate + H2O + H+ in the cytosol. SERDA, encoded by k141_16_210.
- 2-aminoprop-2-enoate + H2O + H+ -> Ammonium + Pyruvate in the cytosol. APDH, no gene assigned.
- L-Serine -> H+ + Ammonia + Pyruvate in the cytosol. L-serine ammonia-lyase (EC 4.3.1.15, 4.3.1.17, 4.3.1.19), encoded by k141_26_4.

Subsystem: Glycine, serine and threonine metabolism